Carbohydrates and related molecules in Atopobium minutum DSM 20586
Subsystem of EMBL GEMs Atopobium minutum DSM 20586, a genome-scale metabolic model of Atopobium minutum DSM 20586. It holds 6 reactions and 3 genes.
The model file names no subsystems; reactions are grouped by the subsystem or pathway that their identifiers have in BiGG, VMH, KEGG or MetaCyc, so a group may be only a fragment of its pathway.

- H2O + Cellobiose -> 2 D-Glucose in the extracellular space. Beta glucosidase  cellobiose (EC 3.2.1.21, 3.2.1.74), encoded by WP_002563548.1.
- H2O + Alpha Methyl D glucoside -> D-Glucose + Methanol in the extracellular space. Beta glucosidase  methyl alpha D glucoside (EC 3.2.1.21), encoded by WP_002563548.1.
- H2O + Beta Methylglucoside -> D-Glucose + Methanol in the extracellular space. Beta glucosidase (EC 3.2.1.21), encoded by WP_002563548.1.
- 2 Glyoxylate + H+ -> CO2 + 2 Hydroxy 3 oxopropanoate in the cytosol. Glyoxalate carboligase (EC 4.1.1.47), no gene assigned.
- (R)-Glycerate + Nicotinamide adenine dinucleotide <-> H+ + Nicotinamide adenine dinucleotide - reduced + 2 Hydroxy 3 oxopropanoate in the cytosol. 2 hydroxy 3 oxopropionate reductase  NAD (EC 1.1.1, 1.1.1.60), encoded by WP_002563308.1.
- H2O + Salicin 6-phosphate -> D-Glucose 6-phosphate + 2 Hydroxymethyl phenol in the cytosol. Salicin 6 phosphate glucohydrolase (EC 3.2.1.86), encoded by WP_057001868.1.

Genes: WP_002563548.1, WP_002563308.1, WP_057001868.1